One subsystem of KBase model GCF_000009345.1, a genome-scale metabolic model of Yersinia enterocolitica subsp. enterocolitica 8081: 12 reactions and 11 genes.
The model file names no subsystems; reactions are grouped by the subsystem or pathway that their identifiers have in BiGG, VMH, KEGG or MetaCyc, so a group may be only a fragment of its pathway.

reaction | equation | compartment | EC | gene rule | PMID
ATP:pantothenate 4'-phosphotransferase | ATP + PAN <=> ADP + H+ + 4-phosphopantothenate | cytosol | 2.7.1.33 | YE0276 | -
(R)-4'-Phosphopantothenate:L-cysteine ligase | CTP + L-Cysteine + 4-phosphopantothenate => PPi + CMP + 2 H+ + (R)-4'-Phosphopantothenoyl-L-cysteine | cytosol | 6.3.2.5 | YE0062 | -
N-[(R)-4'-Phosphopantothenoyl]-L-cysteine carboxy-lyase | H+ + (R)-4'-Phosphopantothenoyl-L-cysteine => CO2 + Phosphopantetheine | cytosol | 4.1.1.36 | YE0062 | -
ATP:pantetheine-4'-phosphate adenylyltransferase | ATP + Phosphopantetheine <=> PPi + Dephospho-CoA | cytosol | 2.7.7.3 | YE0067 | -
ATP:dephospho-CoA 3'-phosphotransferase | ATP + Dephospho-CoA => ADP + CoA + H+ | cytosol | 2.7.1.24 | YE0685 | -
(R)-4'-Phosphopantothenate:L-cysteine ligase | ATP + L-Cysteine + 4-phosphopantothenate => PPi + AMP + 2 H+ + (R)-4'-Phosphopantothenoyl-L-cysteine | cytosol | 6.3.2.5, 6.3.2.51 | YE0062 | -
(R)-Pantoate:NADP+ 2-oxidoreductase | NADP + Pantoate <=> NADPH + H+ + 2-Dehydropantoate | cytosol | 1.1.1.169 | YE0155 or (YE2669 and YE3149) | -
5,10-Methylenetetrahydrofolate:3-methyl-2-oxobutanoate hydroxymethyltransferase | H2O + 3-Methyl-2-oxobutanoate + 5-10-Methylenetetrahydrofolate <=> Tetrahydrofolate + 2-Dehydropantoate | cytosol | 2.1.2.11 | YE0720 | -
2,3-Dihydroxy-3-methylbutanoate:NADP+ oxidoreductase (isomerizing) | NADPH + H+ + ALCTT <=> NADP + 2,3-Dihydroxy-isovalerate | cytosol | 1.1.1.86 | YE0155 | -
2,3-Dihydroxy-3-methylbutanoate hydro-lyase | 2,3-Dihydroxy-isovalerate => H2O + 3-Methyl-2-oxobutanoate | cytosol | 4.2.1.9 | YE0151 | -
[Acyl-carrier-protein] 4'-pantetheine-phosphohydrolase | H2O + ACP => 2 H+ + Phosphopantetheine + apo-ACP | cytosol | 3.1.4.14 | YE3173 | -
CoA:apo-[acyl-carrier-protein] pantetheinephosphotransferase | CoA + apo-ACP <=> Adenosine 3-5-bisphosphate + ACP | cytosol | 2.7.8.-, 2.7.8.7 | YE1021 | -

Subsystem: Pantothenate and CoA biosynthesis